Pathway: Metabolic pathways - Yokenella regensburgei (part 4 of 10)
KEGG pathway yre01100
Organism: Yokenella regensburgei (Prokaryotes > Bacteria > Enterobacteria > Yokenella)
The steps and any description are KEGG's general ones. This genome's genes are matched to them by orthology.

[Tryptophan biosynthesis, chorismate => tryptophan (module M00023, complete in this genome)]
1. Chorismate <=> Anthranilate. Chorismate + Ammonia <=> Anthranilate + Pyruvate + H2O (R00985, EC 4.1.3.27). Catalysed by anthranilate synthase component I: HEC60_04625; anthranilate synthase/phosphoribosyltransferase: trpD (HEC60_04620). Alternatively: Chorismate + L-Glutamine <=> Anthranilate + Pyruvate + L-Glutamate (R00986, EC 4.1.3.27). Catalysed by anthranilate synthase component I: HEC60_04625; anthranilate synthase/phosphoribosyltransferase: trpD.
2. Anthranilate <=> N-(5-Phospho-D-ribosyl)anthranilate. N-(5-Phospho-D-ribosyl)anthranilate + Diphosphate <=> Anthranilate + 5-Phospho-alpha-D-ribose 1-diphosphate (R01073, EC 2.4.2.18). Catalysed by anthranilate synthase/phosphoribosyltransferase: trpD.
3. N-(5-Phospho-D-ribosyl)anthranilate <=> 1-(2-Carboxyphenylamino)-1-deoxy-D-ribulose 5-phosphate (R03509, EC 5.3.1.24). Catalysed by indole-3-glycerol phosphate synthase / phosphoribosylanthranilate isomerase: trpCF (HEC60_04615).
4. 1-(2-Carboxyphenylamino)-1-deoxy-D-ribulose 5-phosphate <=> Indoleglycerol phosphate. 1-(2-Carboxyphenylamino)-1-deoxy-D-ribulose 5-phosphate <=> Indoleglycerol phosphate + CO2 + H2O (R03508, EC 4.1.1.48). Catalysed by indole-3-glycerol phosphate synthase / phosphoribosylanthranilate isomerase: trpCF.
5. Indoleglycerol phosphate <=> L-Tryptophan. L-Serine + Indoleglycerol phosphate <=> L-Tryptophan + D-Glyceraldehyde 3-phosphate + H2O (R02722, EC 4.2.1.20). Catalysed by tryptophan synthase alpha chain: trpA (HEC60_04605); tryptophan synthase beta chain: trpB (HEC60_04610).

[De novo pyrimidine biosynthesis, glutamine (+ PRPP) => UMP (module M00051, complete in this genome)]
1. L-Glutamine <=> Carbamoyl phosphate. 2 ATP + L-Glutamine + HCO3- + H2O <=> 2 ADP + Orthophosphate + L-Glutamate + Carbamoyl phosphate (R00575, EC 6.3.5.5). Catalysed by carbamoyl-phosphate synthase large subunit: carB (HEC60_21415); carbamoyl-phosphate synthase small subunit: carA (HEC60_21410).
2. Carbamoyl phosphate <=> N-Carbamoyl-L-aspartate. Carbamoyl phosphate + L-Aspartate <=> Orthophosphate + N-Carbamoyl-L-aspartate (R01397, EC 2.1.3.2). Catalysed by aspartate carbamoyltransferase catalytic subunit: pyrB (HEC60_20265); aspartate carbamoyltransferase regulatory subunit: pyrI (HEC60_20260).
3. N-Carbamoyl-L-aspartate <=> (S)-Dihydroorotate. (S)-Dihydroorotate + H2O <=> N-Carbamoyl-L-aspartate (R01993, EC 3.5.2.3). Catalysed by dihydroorotase: pyrC (HEC60_02650), HEC60_20160.
4. (S)-Dihydroorotate <=> Orotate. (S)-Dihydroorotate + Quinone <=> Orotate + Hydroquinone (R01868, EC 1.3.5.2). Catalysed by dihydroorotate dehydrogenase: pyrD (HEC60_01860).
5. Orotate + 5-Phospho-alpha-D-ribose 1-diphosphate <=> Orotidine 5'-phosphate. Orotidine 5'-phosphate + Diphosphate <=> Orotate + 5-Phospho-alpha-D-ribose 1-diphosphate (R01870, EC 2.4.2.10). Catalysed by orotate phosphoribosyltransferase: pyrE (HEC60_17460).
6. Orotidine 5'-phosphate <=> UMP. Orotidine 5'-phosphate <=> UMP + CO2 (R00965, EC 4.1.1.23). Catalysed by orotidine-5'-phosphate decarboxylase: pyrF (HEC60_04725).

[Glyoxylate cycle (module M00012, complete in this genome)]
1. Acetyl-CoA + Oxaloacetate <=> Citrate. Reaction R00351 (HEC60_00725), as in step 1 of module M00009.
2. Citrate <=> cis-Aconitate. Reaction R01325 (acnB, acnA), as in step 2 of module M00009.
3. cis-Aconitate <=> Isocitrate. Reaction R01900 (acnB, acnA), as in step 2 of module M00009.
4. Isocitrate <=> Glyoxylate. Isocitrate <=> Succinate + Glyoxylate (R00479, EC 4.1.3.1). Catalysed by isocitrate/methylisocitrate lyase: aceA (HEC60_19210).
5. Acetyl-CoA + Glyoxylate <=> (S)-Malate. (S)-Malate + CoA <=> Acetyl-CoA + H2O + Glyoxylate (R00472, EC 2.3.3.9). Catalysed by malate synthase: aceB (HEC60_19205).
6. (S)-Malate <=> Oxaloacetate. Reaction R00342 (mdh), as in step 10 of module M00009.

[Und-P-alpha-L-Ara4N biosynthesis, UDP-Glc => UDP-L-Ara4FN => Und-P-alpha-L-Ara4N (module M00761, complete in this genome)]
1. UDP-glucose <=> UDP-glucuronate. UDP-glucose + H2O + 2 NAD+ <=> UDP-glucuronate + 2 NADH + 2 H+ (R00286, EC 1.1.1.22). Catalysed by UDPglucose 6-dehydrogenase: ugd (HEC60_09815).
2. UDP-glucuronate <=> UDP-L-Ara4O. UDP-glucuronate + NAD+ <=> UDP-L-Ara4O + CO2 + NADH + H+ (R07658, EC 1.1.1.305). Catalysed by UDP-4-amino-4-deoxy-L-arabinose formyltransferase / UDP-glucuronic acid dehydrogenase (UDP-4-keto-hexauronic acid decarboxylating): arnA (HEC60_16740).
3. UDP-L-Ara4O <=> UDP-L-Ara4N. UDP-L-Ara4O + L-Glutamate <=> UDP-L-Ara4N + 2-Oxoglutarate (R07659, EC 2.6.1.87). Catalysed by UDP-4-amino-4-deoxy-L-arabinose-oxoglutarate aminotransferase: arnB (HEC60_16750).
4. UDP-L-Ara4N <=> UDP-L-Ara4FN. 10-Formyltetrahydrofolate + UDP-L-Ara4N <=> Tetrahydrofolate + UDP-L-Ara4FN (R07660, EC 2.1.2.13). Catalysed by UDP-4-amino-4-deoxy-L-arabinose formyltransferase / UDP-glucuronic acid dehydrogenase (UDP-4-keto-hexauronic acid decarboxylating): arnA.
5. UDP-L-Ara4FN <=> Undecaprenyl phosphate alpha-L-Ara4FN. UDP-L-Ara4FN + di-trans,poly-cis-Undecaprenyl phosphate <=> Undecaprenyl phosphate alpha-L-Ara4FN + UDP (R07661, EC 2.4.2.53). Catalysed by undecaprenyl-phosphate 4-deoxy-4-formamido-L-arabinose transferase: arnC (HEC60_16745).
6. Undecaprenyl phosphate alpha-L-Ara4FN <=> Undecaprenyl phosphate alpha-L-Ara4N. Undecaprenyl phosphate alpha-L-Ara4FN + H2O <=> Undecaprenyl phosphate alpha-L-Ara4N + Formate (R07662, EC 3.5.1.-). Catalysed by undecaprenyl phosphate-alpha-L-ara4FN deformylase: HEC60_16735.

[Pyrimidine deoxyribonucleotide biosynthesis, UDP => dTTP (module M00938, complete in this genome)]
1. UDP <=> dUDP. Reaction R02018 (nrdA, nrdE, nrdB, nrdF), as in step 7 of module M00053.
2. dUDP <=> dUTP. Reaction R02331 (ndk), as in step 8 of module M00053.
3. dUTP <=> dUMP. dUTP + H2O <=> dUMP + Diphosphate (R02100, EC 3.6.1.23). Catalysed by dUTP diphosphatase: dut (HEC60_17450).
4. dUMP <=> dTMP. dUMP + 5,10-Methylenetetrahydrofolate <=> Dihydrofolate + dTMP (R02101, EC 2.1.1.45). Catalysed by thymidylate synthase: thyA (HEC60_13725).
5. dTMP <=> dTDP. ATP + dTMP <=> ADP + dTDP (R02094, EC 2.7.4.9). Catalysed by dTMP kinase: HEC60_02820.
6. dTDP <=> dTTP. ATP + dTDP <=> ADP + dTTP (R02093, EC 2.7.4.6). Catalysed by nucleoside-diphosphate kinase: ndk.

[Adenine ribonucleotide degradation, AMP => Urate (module M00958, complete in this genome)]
1. AMP <=> IMP. Reaction R00181. No gene is listed for this step.
2. IMP <=> Inosine. IMP + H2O <=> Inosine + Orthophosphate (R01126, EC 3.1.3.5, 3.1.3.-). Catalysed by 5'-nucleotidase: nagD (HEC60_00565); 5'/3'-nucleotidase: surE (HEC60_13410); 5'-nucleotidase / UDP-sugar diphosphatase: HEC60_23430; GMP/IMP 5'-nucleotidase: yrfG (HEC60_16405).
3. From the substrate of step 1: AMP <=> Adenosine. AMP + H2O <=> Adenosine + Orthophosphate (R00183, EC 3.1.3.5). Catalysed by 5'-nucleotidase: nagD; 5'/3'-nucleotidase: surE; 5'-nucleotidase / UDP-sugar diphosphatase: HEC60_23430.
4. Adenosine <=> Inosine. Adenosine + H2O <=> Inosine + Ammonia (R01560, EC 3.5.4.4). Catalysed by adenosine deaminase: add (HEC60_06380); purine-nucleoside/S-methyl-5'-thioadenosine phosphorylase / adenosine deaminase: pgeF (HEC60_12270).
5. Inosine <=> Hypoxanthine. Inosine + Orthophosphate <=> Hypoxanthine + alpha-D-Ribose 1-phosphate (R01863, EC 2.4.2.1). Catalysed by purine-nucleoside phosphorylase: xapA (HEC60_14505); purine-nucleoside phosphorylase: deoD (HEC60_21150); purine-nucleoside/S-methyl-5'-thioadenosine phosphorylase / adenosine deaminase: pgeF; purine/pyrimidine-nucleoside phosphorylase: ppnP (HEC60_22775).
6. Hypoxanthine <=> Xanthine. Hypoxanthine + NAD+ + H2O <=> Xanthine + NADH + H+ (R01768, EC 1.17.1.4). Catalysed by xanthine dehydrogenase molybdenum-binding subunit: xdhA (HEC60_20715); xanthine dehydrogenase FAD-binding subunit: xdhB (HEC60_20710); xanthine dehydrogenase iron-sulfur-binding subunit: xdhC (HEC60_20705).
7. Xanthine <=> Urate. Xanthine + NAD+ + H2O <=> Urate + NADH + H+ (R02103, EC 1.17.1.4). Catalysed by xanthine dehydrogenase molybdenum-binding subunit: xdhA; xanthine dehydrogenase FAD-binding subunit: xdhB; xanthine dehydrogenase iron-sulfur-binding subunit: xdhC.

[Ornithine biosynthesis, glutamate => ornithine (module M00028, complete in this genome)]
1. L-Glutamate <=> N-Acetyl-L-glutamate. Acetyl-CoA + L-Glutamate <=> CoA + N-Acetyl-L-glutamate (R00259, EC 2.3.1.1). Catalysed by amino-acid N-acetyltransferase: argA (HEC60_13680).
2. N-Acetyl-L-glutamate <=> N-Acetyl-L-glutamate 5-phosphate. ATP + N-Acetyl-L-glutamate <=> ADP + N-Acetyl-L-glutamate 5-phosphate (R02649, EC 2.7.2.8). Catalysed by acetylglutamate kinase: argB (HEC60_17580).
3. N-Acetyl-L-glutamate 5-phosphate <=> N-Acetyl-L-glutamate 5-semialdehyde. N-Acetyl-L-glutamate 5-semialdehyde + Orthophosphate + NADP+ <=> N-Acetyl-L-glutamate 5-phosphate + NADPH + H+ (R03443, EC 1.2.1.38). Catalysed by N-acetyl-gamma-glutamyl-phosphate reductase: argC (HEC60_17585).
4. N-Acetyl-L-glutamate 5-semialdehyde <=> N-Acetylornithine. N-Acetylornithine + 2-Oxoglutarate <=> N-Acetyl-L-glutamate 5-semialdehyde + L-Glutamate (R02283, EC 2.6.1.11). Catalysed by acetylornithine/N-succinyldiaminopimelate aminotransferase: HEC60_16280.
5. N-Acetylornithine <=> L-Ornithine. N-Acetylornithine + H2O <=> Acetate + L-Ornithine (R00669, EC 3.5.1.16). Catalysed by acetylornithine deacetylase: argE (HEC60_17590).

[Guanine ribonucleotide biosynthesis, IMP => GDP,GTP (module M00050, complete in this genome)]
1. IMP <=> Xanthosine 5'-phosphate. IMP + NAD+ + H2O <=> Xanthosine 5'-phosphate + NADH + H+ (R01130, EC 1.1.1.205). Catalysed by IMP dehydrogenase: guaB (HEC60_11850).
2. Xanthosine 5'-phosphate <=> GMP. ATP + Xanthosine 5'-phosphate + Ammonia <=> AMP + Diphosphate + GMP (R01230, EC 6.3.5.2). Catalysed by GMP synthase (glutamine-hydrolysing): guaA (HEC60_11845). Alternatively: ATP + Xanthosine 5'-phosphate + L-Glutamine + H2O <=> AMP + Diphosphate + GMP + L-Glutamate (R01231, EC 6.3.5.2). Catalysed by GMP synthase (glutamine-hydrolysing): guaA.
3. GMP <=> GDP. ATP + GMP <=> ADP + GDP (R00332, EC 2.7.4.8). Catalysed by guanylate kinase: gmk (HEC60_17485).
4. GDP <=> GTP. ATP + GDP <=> ADP + GTP (R00330, EC 2.7.4.6). Catalysed by nucleoside-diphosphate kinase: ndk.

[Pyrimidine ribonucleotide biosynthesis, UMP => UDP/UTP,CDP/CTP (module M00052, complete in this genome)]
1. UMP <=> UDP. ATP + UMP <=> ADP + UDP (R00158, EC 2.7.4.22). Catalysed by uridylate kinase: pyrH (HEC60_21995).
2. UDP <=> UTP. ATP + UDP <=> ADP + UTP (R00156, EC 2.7.4.6). Catalysed by nucleoside-diphosphate kinase: ndk.
3. UTP <=> CTP. ATP + UTP + Ammonia <=> ADP + Orthophosphate + CTP (R00571, EC 6.3.4.2). Catalysed by CTP synthase: pyrG (HEC60_13560). Alternatively: ATP + UTP + L-Glutamine + H2O <=> ADP + Orthophosphate + CTP + L-Glutamate (R00573, EC 6.3.4.2). Catalysed by CTP synthase: pyrG.
4. CTP <=> CDP. ATP + CDP <=> ADP + CTP (R00570, EC 2.7.4.6). Catalysed by nucleoside-diphosphate kinase: ndk.

[GABA biosynthesis, prokaryotes, putrescine => GABA (module M00136, complete in this genome)]
1. Putrescine <=> gamma-L-Glutamylputrescine. ATP + L-Glutamate + Putrescine <=> ADP + Orthophosphate + gamma-L-Glutamylputrescine (R07414, EC 6.3.1.11). Catalysed by gamma-glutamylputrescine synthase: HEC60_09600.
2. gamma-L-Glutamylputrescine <=> gamma-Glutamyl-gamma-aminobutyraldehyde. gamma-L-Glutamylputrescine + H2O + Oxygen <=> gamma-Glutamyl-gamma-aminobutyraldehyde + Ammonia + Hydrogen peroxide (R07415, EC 1.4.3.-). Catalysed by gamma-glutamylputrescine oxidase: HEC60_09620.
3. gamma-Glutamyl-gamma-aminobutyraldehyde <=> 4-(L-gamma-Glutamylamino)butanoate. gamma-Glutamyl-gamma-aminobutyraldehyde + NAD+ + H2O <=> 4-(L-gamma-Glutamylamino)butanoate + NADH + H+ (R07417, EC 1.2.1.99). Catalysed by 4-(gamma-glutamylamino)butanal dehydrogenase: puuC (HEC60_09615). Alternatively: gamma-Glutamyl-gamma-aminobutyraldehyde + NADP+ + H2O <=> 4-(L-gamma-Glutamylamino)butanoate + NADPH + H+ (R07418, EC 1.2.1.99). Catalysed by 4-(gamma-glutamylamino)butanal dehydrogenase: puuC.
4. 4-(L-gamma-Glutamylamino)butanoate <=> 4-Aminobutanoate. 4-(L-gamma-Glutamylamino)butanoate + H2O <=> 4-Aminobutanoate + L-Glutamate (R07419, EC 3.5.1.94). Catalysed by gamma-glutamyl-gamma-aminobutyrate hydrolase: puuD (HEC60_09605).

[Glucuronate degradation, glucuronate => pyruvate + glyceraldehyde-3P (module M00061, complete in this genome)]
1. D-Glucuronate <=> D-Fructuronate (R01482, EC 5.3.1.12). Catalysed by glucuronate isomerase: uxaC (HEC60_15010).
2. D-Fructuronate <=> D-Mannonate. D-Mannonate + NAD+ <=> D-Fructuronate + NADH + H+ (R02454, EC 1.1.1.57). Catalysed by fructuronate reductase: HEC60_05865.
3. D-Mannonate <=> 2-Dehydro-3-deoxy-D-gluconate. D-Mannonate <=> 2-Dehydro-3-deoxy-D-gluconate + H2O (R05606, EC 4.2.1.8). Catalysed by mannonate dehydratase: uxuA (HEC60_10415); mannonate dehydratase: HEC60_05850.
4. 2-Dehydro-3-deoxy-D-gluconate <=> 2-Dehydro-3-deoxy-6-phospho-D-gluconate. ATP + 2-Dehydro-3-deoxy-D-gluconate <=> ADP + 2-Dehydro-3-deoxy-6-phospho-D-gluconate (R01541, EC 2.7.1.45). Catalysed by 2-dehydro-3-deoxygluconokinase: HEC60_16915.
5. 2-Dehydro-3-deoxy-6-phospho-D-gluconate <=> Pyruvate + D-Glyceraldehyde 3-phosphate. 2-Dehydro-3-deoxy-6-phospho-D-gluconate <=> D-Glyceraldehyde 3-phosphate + Pyruvate (R05605, EC 4.1.2.14). Catalysed by 2-dehydro-3-deoxyphosphogluconate aldolase / (4S)-4-hydroxy-2-oxoglutarate aldolase: HEC60_07885; 2-dehydro-3-deoxy-phosphogluconate aldolase: HEC60_20720.

[ADP-LDmanHep biosynthesis, sedoheptulose-7P => ADP-LDmanHep (module M00064, complete in this genome)]
1. Sedoheptulose 7-phosphate <=> D-glycero-beta-D-manno-Heptose 7-phosphate (R05645, EC 5.3.1.28). Catalysed by D-sedoheptulose 7-phosphate isomerase: lpcA (HEC60_22265).
2. D-glycero-beta-D-manno-Heptose 7-phosphate <=> D-glycero-beta-D-manno-Heptose 1,7-bisphosphate. ATP + D-glycero-beta-D-manno-Heptose 7-phosphate <=> ADP + D-glycero-beta-D-manno-Heptose 1,7-bisphosphate (R05646, EC 2.7.1.167). Catalysed by D-beta-D-heptose 7-phosphate kinase / D-beta-D-heptose 1-phosphate adenosyltransferase: hldE (HEC60_14720).
3. D-glycero-beta-D-manno-Heptose 1,7-bisphosphate <=> D-glycero-beta-D-manno-Heptose 1-phosphate. D-glycero-beta-D-manno-Heptose 1,7-bisphosphate + H2O <=> D-glycero-beta-D-manno-Heptose 1-phosphate + Orthophosphate (R05647, EC 3.1.3.82). Catalysed by D-glycero-D-manno-heptose 1,7-bisphosphate phosphatase: gmhB (HEC60_22140).
4. D-glycero-beta-D-manno-Heptose 1-phosphate <=> ADP-D-glycero-beta-D-manno-heptose. ATP + D-glycero-beta-D-manno-Heptose 1-phosphate <=> Diphosphate + ADP-D-glycero-beta-D-manno-heptose (R05644, EC 2.7.7.70). Catalysed by D-beta-D-heptose 7-phosphate kinase / D-beta-D-heptose 1-phosphate adenosyltransferase: hldE.
5. ADP-D-glycero-beta-D-manno-heptose <=> ADP-L-glycero-beta-D-manno-heptose (R05176, EC 5.1.3.20). Catalysed by ADP-L-glycero-D-manno-heptose 6-epimerase: rfaD (HEC60_17350).

[Pantothenate biosynthesis, valine/L-aspartate => pantothenate (module M00119, complete in this genome)]
1. L-Valine <=> 3-Methyl-2-oxobutanoic acid. Reaction R01214 (HEC60_18620), as in step 5 of module M00019.
2. 3-Methyl-2-oxobutanoic acid <=> 2-Dehydropantoate. 5,10-Methylenetetrahydrofolate + 3-Methyl-2-oxobutanoic acid + H2O <=> Tetrahydrofolate + 2-Dehydropantoate (R01226, EC 2.1.2.11). Catalysed by 3-methyl-2-oxobutanoate hydroxymethyltransferase: panB (HEC60_21860).
3. 2-Dehydropantoate <=> (R)-Pantoate. (R)-Pantoate + NADP+ <=> 2-Dehydropantoate + NADPH + H+ (R02472, EC 1.1.1.169). Catalysed by 2-dehydropantoate 2-reductase: panE (HEC60_22960).
4. New starting compound: L-Aspartate <=> beta-Alanine. L-Aspartate <=> beta-Alanine + CO2 (R00489, EC 4.1.1.11). Catalysed by aspartate 1-decarboxylase: panD (HEC60_21850).
5. (R)-Pantoate + beta-Alanine <=> Pantothenate. ATP + (R)-Pantoate + beta-Alanine <=> AMP + Diphosphate + Pantothenate (R02473, EC 6.3.2.1). Catalysed by pantoate--beta-alanine ligase: panC (HEC60_21855).

[Coenzyme A biosynthesis, pantothenate => CoA (module M00120, complete in this genome)]
1. Pantothenate <=> D-4'-Phosphopantothenate. ATP + Pantothenate <=> ADP + D-4'-Phosphopantothenate (R03018, EC 2.7.1.33). Catalysed by type I pantothenate kinase: coaA (HEC60_19010).
2. D-4'-Phosphopantothenate <=> (R)-4'-Phosphopantothenoyl-L-cysteine. CTP + D-4'-Phosphopantothenate + L-Cysteine <=> CMP + Diphosphate + (R)-4'-Phosphopantothenoyl-L-cysteine (R04231, EC 6.3.2.5). Catalysed by phosphopantothenoylcysteine decarboxylase / phosphopantothenate---cysteine ligase: coaBC (HEC60_17445).
3. (R)-4'-Phosphopantothenoyl-L-cysteine <=> Pantetheine 4'-phosphate. (R)-4'-Phosphopantothenoyl-L-cysteine <=> Pantetheine 4'-phosphate + CO2 (R03269, EC 4.1.1.36). Catalysed by phosphopantothenoylcysteine decarboxylase / phosphopantothenate---cysteine ligase: coaBC.
4. Pantetheine 4'-phosphate <=> Dephospho-CoA. ATP + Pantetheine 4'-phosphate <=> Diphosphate + Dephospho-CoA (R03035, EC 2.7.7.3). Catalysed by pantetheine-phosphate adenylyltransferase: coaD (HEC60_17420).
5. Dephospho-CoA <=> CoA. ATP + Dephospho-CoA <=> ADP + CoA (R00130, EC 2.7.1.24). Catalysed by dephospho-CoA kinase: coaE (HEC60_21695).

[Biotin biosynthesis, pimeloyl-ACP/CoA => biotin (module M00123, complete in this genome)]
1. Pimeloyl-[acyl-carrier protein] <=> 8-Amino-7-oxononanoate. Pimeloyl-[acyl-carrier protein] + L-Alanine <=> 8-Amino-7-oxononanoate + Acyl-carrier protein + CO2 (R10124, EC 2.3.1.47). Catalysed by 8-amino-7-oxononanoate synthase: bioF (HEC60_00985).
2. New starting compound: Pimeloyl-CoA <=> 8-Amino-7-oxononanoate. Pimeloyl-CoA + L-Alanine <=> 8-Amino-7-oxononanoate + CoA + CO2 (R03210, EC 2.3.1.47). Catalysed by 8-amino-7-oxononanoate synthase: bioF.
3. 8-Amino-7-oxononanoate <=> 7,8-Diaminononanoate. S-Adenosyl-L-methionine + 8-Amino-7-oxononanoate <=> S-Adenosyl-4-methylthio-2-oxobutanoate + 7,8-Diaminononanoate (R03231, EC 2.6.1.62). Catalysed by adenosylmethionine---8-amino-7-oxononanoate aminotransferase: bioA (HEC60_00975).
4. 7,8-Diaminononanoate <=> Dethiobiotin. ATP + 7,8-Diaminononanoate + CO2 <=> ADP + Orthophosphate + Dethiobiotin (R03182, EC 6.3.3.3). Catalysed by dethiobiotin synthetase: bioD (HEC60_00995), bioD (HEC60_05805).
5. Dethiobiotin <=> Biotin. Dethiobiotin + Sulfur donor + 2 S-Adenosyl-L-methionine + 2 e- + 2 H+ <=> Biotin + 2 L-Methionine + 2 5'-Deoxyadenosine (R01078, EC 2.8.1.6). Catalysed by biotin synthase: bioB (HEC60_00980).

[Homoprotocatechuate degradation, homoprotocatechuate => 2-oxohept-3-enedioate (module M00533, complete in this genome)]
1. 3,4-Dihydroxyphenylacetate <=> 2-Hydroxy-5-carboxymethylmuconate semialdehyde. 3,4-Dihydroxyphenylacetate + Oxygen <=> 2-Hydroxy-5-carboxymethylmuconate semialdehyde (R03303, EC 1.13.11.15). Catalysed by 3,4-dihydroxyphenylacetate 2,3-dioxygenase: hpaD (HEC60_20815).
2. 2-Hydroxy-5-carboxymethylmuconate semialdehyde <=> 5-Carboxymethyl-2-hydroxymuconate. 2-Hydroxy-5-carboxymethylmuconate semialdehyde + NAD+ + H2O <=> 5-Carboxymethyl-2-hydroxymuconate + NADH + H+ (R04418, EC 1.2.1.60). Catalysed by 5-carboxymethyl-2-hydroxymuconic-semialdehyde dehydrogenase: hpaE (HEC60_20820).
3. 5-Carboxymethyl-2-hydroxymuconate <=> 5-Carboxy-2-oxohept-3-enedioate (R04379, EC 5.3.3.10). Catalysed by 5-carboxymethyl-2-hydroxymuconate isomerase: HEC60_20810.
4. 5-Carboxy-2-oxohept-3-enedioate <=> 2-Hydroxyhepta-2,4-dienedioate. 5-Carboxy-2-oxohept-3-enedioate <=> 2-Hydroxyhepta-2,4-dienedioate + CO2 (R04380, EC 4.1.1.68). Catalysed by 5-oxopent-3-ene-1,2,5-tricarboxylate decarboxylase / 2-hydroxyhepta-2,4-diene-1,7-dioate isomerase: HEC60_20825.
5. 2-Hydroxyhepta-2,4-dienedioate <=> 2-Oxohept-3-enedioate. 2-Oxohept-3-enedioate <=> 2-Hydroxyhepta-2,4-dienedioate (R04134, EC 5.3.3.-). Catalysed by 5-oxopent-3-ene-1,2,5-tricarboxylate decarboxylase / 2-hydroxyhepta-2,4-diene-1,7-dioate isomerase: HEC60_20825.

[Ascorbate degradation, ascorbate => D-xylulose-5P (module M00550, complete in this genome)]
1. Ascorbate <=> L-Ascorbate 6-phosphate. Protein N(pi)-phospho-L-histidine + Ascorbate <=> Protein histidine + L-Ascorbate 6-phosphate (R07671, EC 2.7.1.194). Catalysed by ascorbate PTS system EIIA or EIIAB component: HEC60_10865, ulaC (HEC60_19935); ascorbate PTS system EIIB component: HEC60_10860, ulaB (HEC60_19930); ascorbate PTS system EIIC component: HEC60_10855, ulaA (HEC60_19925).
2. L-Ascorbate 6-phosphate <=> 3-Dehydro-L-gulonate 6-phosphate. L-Ascorbate 6-phosphate + H2O <=> 3-Dehydro-L-gulonate 6-phosphate (R07677, EC 3.1.1.-). Catalysed by L-ascorbate 6-phosphate lactonase: ulaG (HEC60_19920).
3. 3-Dehydro-L-gulonate 6-phosphate <=> L-Xylulose 5-phosphate. 3-Dehydro-L-gulonate 6-phosphate + H+ <=> L-Xylulose 5-phosphate + CO2 (R07125, EC 4.1.1.85). Catalysed by 3-dehydro-L-gulonate-6-phosphate decarboxylase: ulaD (HEC60_19940).
4. L-Xylulose 5-phosphate <=> L-Ribulose 5-phosphate. L-Ribulose 5-phosphate <=> L-Xylulose 5-phosphate (R03244, EC 5.1.3.22). Catalysed by L-ribulose-5-phosphate 3-epimerase: HEC60_19945.
5. L-Ribulose 5-phosphate <=> D-Xylulose 5-phosphate (R05850, EC 5.1.3.4). Catalysed by L-ribulose-5-phosphate 4-epimerase: HEC60_19950, araD (HEC60_21490).

[Galactonate degradation, De Ley-Doudoroff pathway, galactonate => glycerate-3P (module M00552, complete in this genome)]
1. D-Galactonate <=> 2-Dehydro-3-deoxy-D-galactonate. D-Galactonate <=> 2-Dehydro-3-deoxy-D-galactonate + H2O (R03033, EC 4.2.1.6). Catalysed by galactonate dehydratase: dgoD (HEC60_17765).
2. 2-Dehydro-3-deoxy-D-galactonate <=> 2-Dehydro-3-deoxy-6-phospho-D-galactonate. ATP + 2-Dehydro-3-deoxy-D-galactonate <=> ADP + 2-Dehydro-3-deoxy-6-phospho-D-galactonate (R03387, EC 2.7.1.58). Catalysed by 2-dehydro-3-deoxygalactonokinase: HEC60_17775.
3. 2-Dehydro-3-deoxy-6-phospho-D-galactonate <=> D-Glyceraldehyde 3-phosphate. 2-Dehydro-3-deoxy-6-phospho-D-galactonate <=> Pyruvate + D-Glyceraldehyde 3-phosphate (R01064, EC 4.1.2.21). Catalysed by 2-dehydro-3-deoxyphosphogalactonate aldolase: HEC60_17770.
4. D-Glyceraldehyde 3-phosphate <=> 3-Phospho-D-glyceroyl phosphate. Reaction R01061 (gapA, gap), as in step 6 of module M00001.
5. 3-Phospho-D-glyceroyl phosphate <=> 3-Phospho-D-glycerate. Reaction R01512 (pgk), as in step 7 of module M00001.

[Galacturonate degradation, bacteria, galacturonate => pyruvate + glyceraldehyde-3P (module M00631, complete in this genome)]
1. D-Galacturonate <=> D-Tagaturonate (R01983, EC 5.3.1.12). Catalysed by glucuronate isomerase: uxaC.
2. D-Tagaturonate <=> D-Altronate. D-Altronate + NAD+ <=> D-Tagaturonate + NADH + H+ (R02555, EC 1.1.1.58). Catalysed by tagaturonate reductase: HEC60_05990.
3. D-Altronate <=> 2-Dehydro-3-deoxy-D-gluconate. D-Altronate <=> 2-Dehydro-3-deoxy-D-gluconate + H2O (R01540, EC 4.2.1.7). Catalysed by altronate hydrolase: HEC60_15005.
4. 2-Dehydro-3-deoxy-D-gluconate <=> 2-Dehydro-3-deoxy-6-phospho-D-gluconate. Reaction R01541 (HEC60_16915), as in step 4 of module M00061.
5. 2-Dehydro-3-deoxy-6-phospho-D-gluconate <=> Pyruvate + D-Glyceraldehyde 3-phosphate. Reaction R05605 (HEC60_07885, HEC60_20720), as in step 5 of module M00061.

[Arginine succinyltransferase pathway, arginine => glutamate (module M00879, complete in this genome)]
1. L-Arginine <=> N2-Succinyl-L-arginine. Succinyl-CoA + L-Arginine <=> CoA + N2-Succinyl-L-arginine (R00832, EC 2.3.1.109). Catalysed by arginine N-succinyltransferase: astA (HEC60_04170).
2. N2-Succinyl-L-arginine <=> N2-Succinyl-L-ornithine. N2-Succinyl-L-arginine + 2 H2O <=> N2-Succinyl-L-ornithine + CO2 + 2 Ammonia (R04189, EC 3.5.3.23). Catalysed by succinylarginine dihydrolase: astB (HEC60_04180).
3. N2-Succinyl-L-ornithine <=> N-Succinyl-L-glutamate 5-semialdehyde. N2-Succinyl-L-ornithine + 2-Oxoglutarate <=> N-Succinyl-L-glutamate 5-semialdehyde + L-Glutamate (R04217, EC 2.6.1.81). Catalysed by succinylornithine aminotransferase: HEC60_04165.
4. N-Succinyl-L-glutamate 5-semialdehyde <=> N-Succinyl-L-glutamate. N-Succinyl-L-glutamate 5-semialdehyde + NAD+ + H2O <=> N-Succinyl-L-glutamate + NADH + H+ (R05049, EC 1.2.1.71). Catalysed by succinylglutamic semialdehyde dehydrogenase: astD (HEC60_04175).
5. N-Succinyl-L-glutamate <=> L-Glutamate. N-Succinyl-L-glutamate + H2O <=> L-Glutamate + Succinate (R00411, EC 3.5.1.96). Catalysed by succinylglutamate desuccinylase: astE (HEC60_04185).

[Molybdenum cofactor biosynthesis, GTP => molybdenum cofactor (module M00880, complete in this genome)]
1. GTP <=> (8S)-3',8-Cyclo-7,8-dihydroguanosine 5'-triphosphate. GTP + S-Adenosyl-L-methionine + Reduced acceptor <=> (8S)-3',8-Cyclo-7,8-dihydroguanosine 5'-triphosphate + 5'-Deoxyadenosine + L-Methionine + Acceptor (R09394, EC 4.1.99.22). Catalysed by GTP 3',8-cyclase: moaA (HEC60_01025).
2. (8S)-3',8-Cyclo-7,8-dihydroguanosine 5'-triphosphate <=> Precursor Z. (8S)-3',8-Cyclo-7,8-dihydroguanosine 5'-triphosphate + H2O <=> Precursor Z + Diphosphate (R11372, EC 4.6.1.17). Catalysed by cyclic pyranopterin monophosphate synthase: moaC (HEC60_01035).
3. Precursor Z <=> Molybdopterin. Precursor Z + 2 Thiocarboxy-[sulfur-carrier protein] <=> Molybdopterin + 2 Sulfur-carrier protein (R09395, EC 2.8.1.12). Catalysed by molybdopterin synthase catalytic subunit: moaE (HEC60_01045).
4. Molybdopterin <=> Adenylated molybdopterin. ATP + Molybdopterin <=> Diphosphate + Adenylated molybdopterin (R09726, EC 2.7.7.75). Catalysed by molybdopterin adenylyltransferase: moaB (HEC60_01030); molybdopterin adenylyltransferase: mog (HEC60_21285).
5. Adenylated molybdopterin <=> Molybdoenzyme molybdenum cofactor. Adenylated molybdopterin + Molybdate <=> Molybdoenzyme molybdenum cofactor + AMP + H2O (R09735, EC 2.10.1.1). Catalysed by molybdopterin molybdotransferase: moeA (HEC60_01260).

[Adenine ribonucleotide biosynthesis, IMP => ADP,ATP (module M00049, complete in this genome)]
1. IMP <=> N6-(1,2-Dicarboxyethyl)-AMP. GTP + IMP + L-Aspartate <=> GDP + Orthophosphate + N6-(1,2-Dicarboxyethyl)-AMP (R01135, EC 6.3.4.4). Catalysed by adenylosuccinate synthase: purA (HEC60_19870).
2. N6-(1,2-Dicarboxyethyl)-AMP <=> AMP. N6-(1,2-Dicarboxyethyl)-AMP <=> Fumarate + AMP (R01083, EC 4.3.2.2). Catalysed by adenylosuccinate lyase: purB.
3. AMP <=> ADP. ATP + AMP <=> 2 ADP (R00127, EC 2.7.4.3). Catalysed by adenylate kinase: adk (HEC60_23405).
4. ADP <=> ATP. ATP + NDP <=> ADP + Nucleoside triphosphate (R00331, EC 2.7.4.6). Catalysed by nucleoside-diphosphate kinase: ndk.

[Polyamine biosynthesis, arginine => agmatine => putrescine => spermidine (module M00133, complete in this genome)]
1. L-Arginine <=> Agmatine. L-Arginine <=> Agmatine + CO2 (R00566, EC 4.1.1.19). Catalysed by arginine decarboxylase: adiA (HEC60_02410), HEC60_23975; arginine decarboxylase: speA (HEC60_14255).
2. Agmatine <=> Putrescine. Agmatine + H2O <=> Putrescine + Urea (R01157, EC 3.5.3.11). Catalysed by agmatinase: speB (HEC60_14240).
3. New starting compound: S-Adenosyl-L-methionine <=> S-Adenosylmethioninamine. S-Adenosyl-L-methionine + H+ <=> S-Adenosylmethioninamine + CO2 (R00178, EC 4.1.1.50). Catalysed by S-adenosylmethionine decarboxylase: speD (HEC60_21795).
4. S-Adenosylmethioninamine + Putrescine <=> Spermidine. S-Adenosylmethioninamine + Putrescine <=> 5'-Methylthioadenosine + Spermidine (R01920, EC 2.5.1.16). Catalysed by spermidine synthase: speE (HEC60_21800).

[CMP-KDO biosynthesis, ribulose-5P => CMP-KDO (module M00063, complete in this genome)]
1. D-Ribulose 5-phosphate <=> D-Arabinose 5-phosphate. D-Arabinose 5-phosphate <=> D-Ribulose 5-phosphate (R01530, EC 5.3.1.13). Catalysed by arabinose-5-phosphate isomerase: kdsD (HEC60_15460).
2. D-Arabinose 5-phosphate <=> 3-Deoxy-D-manno-octulosonate 8-phosphate. 3-Deoxy-D-manno-octulosonate 8-phosphate + Orthophosphate <=> Phosphoenolpyruvate + D-Arabinose 5-phosphate + H2O (R03254, EC 2.5.1.55). Catalysed by 2-dehydro-3-deoxyphosphooctonate aldolase (KDO 8-P synthase): kdsA (HEC60_07175).
3. 3-Deoxy-D-manno-octulosonate 8-phosphate <=> 3-Deoxy-D-manno-octulosonate. 3-Deoxy-D-manno-octulosonate 8-phosphate + H2O <=> 3-Deoxy-D-manno-octulosonate + Orthophosphate (R03350, EC 3.1.3.45). Catalysed by 3-deoxy-D-manno-octulosonate 8-phosphate phosphatase (KDO 8-P phosphatase): kdsC (HEC60_15465).
4. 3-Deoxy-D-manno-octulosonate <=> CMP-3-deoxy-D-manno-octulosonate. CTP + 3-Deoxy-D-manno-octulosonate <=> Diphosphate + CMP-3-deoxy-D-manno-octulosonate (R03351, EC 2.7.7.38). Catalysed by 3-deoxy-manno-octulosonate cytidylyltransferase (CMP-KDO synthetase): kdsB (HEC60_01735).

[Histidine degradation, histidine => N-formiminoglutamate => glutamate (module M00045, complete in this genome)]
1. L-Histidine <=> Urocanate. L-Histidine <=> Urocanate + Ammonia (R01168, EC 4.3.1.3). Catalysed by histidine ammonia-lyase: hutH (HEC60_00965).
2. Urocanate <=> 4-Imidazolone-5-propanoate. 4-Imidazolone-5-propanoate <=> Urocanate + H2O (R02914, EC 4.2.1.49). Catalysed by urocanate hydratase: hutU (HEC60_00960).
3. 4-Imidazolone-5-propanoate <=> N-Formimino-L-glutamate. 4-Imidazolone-5-propanoate + H2O <=> N-Formimino-L-glutamate (R02288, EC 3.5.2.7). Catalysed by imidazolonepropionase: HEC60_00945.
4. N-Formimino-L-glutamate <=> N-Formyl-L-glutamate. Reaction R02286. No gene is listed for this step.
5. N-Formyl-L-glutamate <=> L-Glutamate. Reaction R00525. No gene is listed for this step.
Alternative to steps 4-5: N-Formimino-L-glutamate <=> L-Glutamate. N-Formimino-L-glutamate + H2O <=> L-Glutamate + Formamide (R02285, EC 3.5.3.8). Catalysed by formiminoglutamase: HEC60_00950.

[Assimilatory sulfate reduction, sulfate => H2S (module M00176, complete in this genome)]
1. Sulfate <=> Adenylyl sulfate. ATP + Sulfate <=> Diphosphate + Adenylyl sulfate (R00529, EC 2.7.7.4). Catalysed by sulfate adenylyltransferase subunit 1: cysN (HEC60_13445); sulfate adenylyltransferase subunit 2: cysD (HEC60_13450).
2. Adenylyl sulfate <=> 3'-Phosphoadenylyl sulfate. ATP + Adenylyl sulfate <=> ADP + 3'-Phosphoadenylyl sulfate (R00509, EC 2.7.1.25). Catalysed by adenylylsulfate kinase: cysC (HEC60_13440).
3. 3'-Phosphoadenylyl sulfate <=> Sulfite. Thioredoxin + 3'-Phosphoadenylyl sulfate <=> Thioredoxin disulfide + Sulfite + Adenosine 3',5'-bisphosphate (R02021, EC 1.8.4.8). Catalysed by phosphoadenosine phosphosulfate reductase: cysH (HEC60_13460).
